AGORA2 Enterobacter cloacae subsp cloacae GS1: Glutathione metabolism
Organism: Enterobacter cloacae subsp cloacae GS1
8 reactions and 12 genes.

1. (5-Glutamyl)-peptide:amino-acid 5-glutamyltransferase (5GLUP5T1), EC 2.3.2.2
   L-3-Cyanoalanine + L-glutamate + H+ <-> gamma-Glutamyl-beta-cyanoalanine + H2O  (cytosol)
   Genes: PGS1_17420
   MetaNetX MNXR74185

2. (5-Glutamyl)-peptide:amino-acid 5-glutamyltransferase (5GLUP5T2), EC 2.3.2.2
   L-3-Cyanoalanine + L-glutamate + 2 H+ -> gamma-Glutamyl-3-aminopropiononitrile + CO2 + H2O  (cytosol)
   Genes: PGS1_17420
   MetaNetX MNXR79647

3. Alanyl Aminopeptidase (Cys-Gly) (AMPTASECG), EC 3.4.11.1, 3.4.11.2, 3.4.11.23, 3.4.13.-, 3.4.13.18
   L-cysteinylglycine + H2O -> L-cysteine + Glycine  (cytosol)
   Genes: PGS1_00872 or (PGS1_18280 or PGS1_14241) or PGS1_08390 or PGS1_06415 or PGS1_22516 or PGS1_14491 or PGS1_00065
   Rhea 28786; KEGG R00899; MetaNetX MNXR95828

4. Gamma-Glutamylcysteine Synthetase (GLUCYS), EC 6.3.2.2
   ATP + L-cysteine + L-glutamate -> ADP + gamma-L-Glutamyl-L-cysteine + H+ + phosphate  (cytosol)
   Rhea 13288; KEGG R00894; MetaNetX MNXR100074

5. Glutathione Synthetase (GTHS), EC 6.3.2.3
   ATP + gamma-L-Glutamyl-L-cysteine + Glycine -> ADP + Reduced glutathione + H+ + phosphate  (cytosol)
   Genes: PGS1_12662
   Rhea 13560; KEGG R00497; MetaNetX MNXR100450

6. Glutathione Peroxidase (GTHP), EC 1.11.1.9
   2 Reduced glutathione + Hydrogen peroxide -> Oxidized glutathione + 2 H2O  (cytosol)
   Genes: PGS1_04965
   MetaNetX MNXR2828

7. glutathione disulfide reductase (GTHRD), EC 1.8.1.7
   2 Reduced glutathione + NADP+ <-> Oxidized glutathione + H+ + NADPH  (cytosol)
   Genes: PGS1_16547
   MetaNetX MNXR2826

8. Gamma-glutamyltransferase (GGTA), EC 2.3.2.2
   L-cysteinylglycine + L-glutamate -> Reduced glutathione + H2O  (cytosol)
   Genes: PGS1_17420
   MetaNetX MNXR31648